One subsystem of M14_S347.asm1 (Gibbons-Lab/2023_cdiff_venturelli), a genome-scale metabolic model of an organism or community that the file does not name: 10 reactions and 18 genes.
The model file names no subsystems; reactions are grouped by the subsystem or pathway that their identifiers have in BiGG, VMH, KEGG or MetaCyc, so a group may be only a fragment of its pathway.

- L-Aspartate + ATP <=> 4-Phospho-L-aspartate + ADP in the cytosol. Aspartate kinase (EC 2.7.2.4), encoded by M14_S347_k141_219_10 or M14_S347_k141_41_187 or M14_S347_k141_71_232.
- L-Aspartate 4-semialdehyde + NADP+ + Phosphate <=> 4-Phospho-L-aspartate + H+ + NADPH in the cytosol. Aspartate-semialdehyde dehydrogenase (EC 1.2.1.11), encoded by M14_S347_k141_215_144.
- LL-2,6-Diaminoheptanedioate <=> Meso-2,6-Diaminoheptanedioate in the cytosol. Diaminopimelate epimerase (EC 5.1.1.7), encoded by M14_S347_k141_287_39.
- Meso-2,6-Diaminoheptanedioate + H+ => CO2 + L-Lysine in the cytosol. Diaminopimelate decarboxylase (EC 4.1.1.20), encoded by M14_S347_k141_108_14 or M14_S347_k141_71_233.
- L-Homoserine + NADP+ <=> L-Aspartate 4-semialdehyde + H+ + NADPH in the cytosol. Homoserine dehydrogenase (NADPH) (EC 1.1.1.3), encoded by M14_S347_k141_108_290 or M14_S347_k141_266_104.
- L-Aspartate 4-semialdehyde + Pyruvate => 2,3-Dihydrodipicolinate + 2 H2O + H+ in the cytosol. Dihydrodipicolinate synthase, encoded by M14_S347_k141_215_143 or M14_S347_k141_215_145 or M14_S347_k141_244_12 or M14_S347_k141_59_94.
- 2,3-Dihydrodipicolinate + H+ + NADPH => NADP+ + 2,3,4,5-Tetrahydrodipicolinate in the cytosol. Dihydrodipicolinate reductase (NADPH) (EC 1.3.1.26), encoded by M14_S347_k141_215_146 or M14_S347_k141_215_149.
- ATP + L-Homoserine => ADP + H+ + O-Phospho-L-homoserine in the cytosol. Homoserine kinase (EC 2.7.1.39), encoded by M14_S347_k141_71_162.
- H2O + O-Phospho-L-homoserine => Phosphate + L-Threonine in the cytosol. Threonine synthase (EC 4.2.3.1), encoded by M14_S347_k141_71_163.
- L-Threonine => Acetaldehyde + Glycine in the cytosol. Threonine aldolase (EC 4.1.2.48, 4.1.2.5), encoded by M14_S347_k141_287_40.

Subsystem: Threonine and Lysine Metabolism